One subsystem of P3_C1 (Mvgnu/glyclact), a genome-scale metabolic model of an organism or community that the file does not name: 5 reactions and 1 gene.
The model file names no subsystems; reactions are grouped by the subsystem or pathway that their identifiers have in BiGG, VMH, KEGG or MetaCyc, so a group may be only a fragment of its pathway.

1. TNT nitroreductase 4 Hydroxylamino 2 6 dinitrotoluene
   H+ + 2 NADH + 2 4 6 Trinitrotoluene => 4 Hydroxylamino 2 6 dinitrotoluene + H2O + 2 NAD+  (cytosol)
   Genes: JPAIHIEJ_01681

2. 2 4 6 dinitrotoluene meisenheimer dihydrideTNT derived hydroxylamines condensation
   4 Hydroxylamino 2 6 dinitrotoluene + 2 4 6 trinitrotoluene Meisenheimer dihydride complex => N N bis 3 5 dinitrotolyl amine + H2O + Nitrite  (cytosol)
   Genes: none (spontaneous)

3. N N bis 3 5 dinitrotolyl  amine extrusion pump
   N N bis 3 5 dinitrotolyl amine [cytosol] + H+ [periplasm] => N N bis 3 5 dinitrotolyl amine [extracellular space] + H+ [cytosol]

4. TNT nitroreductase Meisenheimer monohydride complex forming
   H+ + NADPH + 2 2 4 6 Trinitrotoluene => NADP+ + 2 2 4 6 Trinitrotoluene Meisenheimer monohydride complex  (cytosol)

5. TNT nitroreductase Meisenheimer dihydride complex forming
   H+ + NADPH + 2 2 4 6 Trinitrotoluene Meisenheimer monohydride complex => NADP+ + 2 2 4 6 trinitrotoluene Meisenheimer dihydride complex  (cytosol)

Subsystem: Xenobiotic tolerance